One subsystem of iNRG857_1313 (pascalaldo/bigg_models_data), a genome-scale metabolic model of an organism or community that the file does not name: 46 reactions and 24 genes.
The model file names no subsystems; reactions are grouped by the subsystem or pathway that their identifiers have in BiGG, VMH, KEGG or MetaCyc, so a group may be only a fragment of its pathway.

reaction | equation | compartment | EC | gene rule | PMID
1,4-alpha-D-glucan transport via diffusion (extracellular to periplasm) irreversible | 1,4-alpha-D-glucan [extracellular space] => 1,4-alpha-D-glucan [periplasm] | several | 2.4.1.161 | NRG857_20175 | -
N-acetylneuraminate transport via diffusion (extracellular to periplasm) | N-Acetylneuraminate [extracellular space] <=> N-Acetylneuraminate [periplasm] | several | - | NRG857_21745 or NRG857_04245 or NRG857_11240 | -
adenosine transport via diffusion (extracellular to periplasm) | Adenosine [extracellular space] <=> Adenosine [periplasm] | several | - | NRG857_01930 | -
Adenosylcobalimin transport via ton system (extermal) | Adenosylcobalamin [extracellular space] + H+ [periplasm] => Adenosylcobalamin [periplasm] + H+ [cytosol] | several | - | NRG857_19835 and (NRG857_06430 and NRG857_14905 and NRG857_14910) | -
aerobactin secretion (to extracellular) | aerobactin minus Fe3 [periplasm] + H+ [periplasm] => aerobactin minus Fe3 [extracellular space] + H+ [cytosol] | several | - | - | -
aerobactin transport via ton system (extracellular) | Aerobactin [extracellular space] + H+ [periplasm] => Aerobactin [periplasm] + H+ [cytosol] | several | - | - | -
Cobinamide transport via ton system (extermal) | Cobinamide [extracellular space] + H+ [periplasm] => Cobinamide [periplasm] + H+ [cytosol] | several | - | NRG857_19835 and (NRG857_06430 and NRG857_14905 and NRG857_14910) | -
Cob(1)alamin transport via ton system (extermal) | Cob(I)alamin [extracellular space] + H+ [periplasm] => Cob(I)alamin [periplasm] + H+ [cytosol] | several | - | NRG857_19835 and (NRG857_06430 and NRG857_14905 and NRG857_14910) | -
Chloramphenicol transport via TolC system | Chloramphenicol [periplasm] + H+ [periplasm] => Chloramphenicol [extracellular space] + H+ [cytosol] | several | - | NRG857_02190 and NRG857_12325 and NRG857_15110 | -
Coprogen transport via ton system (extracellular) | coprogen [extracellular space] + H+ [periplasm] => coprogen [periplasm] + H+ [cytosol] | several | - | NRG857_05315 and (NRG857_06430 and NRG857_14905 and NRG857_14910) | -
copper transport out via proton antiport | Cu+ [cytosol] + H+ [extracellular space] => Cu+ [extracellular space] + H+ [cytosol] | several | - | NRG857_02570 and NRG857_02575 and NRG857_02580 and NRG857_02585 | -
deoxyadenosine transport via diffusion (extracellular to periplasm) | Deoxyadenosine [extracellular space] <=> Deoxyadenosine [periplasm] | several | - | NRG857_01930 | -
deoxycytidine transport via diffusion (extracellular to periplasm) | Deoxycytidine [extracellular space] <=> Deoxycytidine [periplasm] | several | - | NRG857_01930 | -
Fatty acid (dodecanoate) transport via facilitated irreversible diffusion (extracellular to periplasm) | Dodecanoate (n-C12:0) [extracellular space] => Dodecanoate (n-C12:0) [periplasm] | several | - | NRG857_11865 | -
Doxorubicin transport via TolC system | doxorubicin [periplasm] + H+ [periplasm] => doxorubicin [extracellular space] + H+ [cytosol] | several | - | NRG857_02190 and NRG857_12325 and NRG857_15110 | -
deoxyuridine transport via diffusion (extracellular to periplasm) | Deoxyuridine [extracellular space] <=> Deoxyuridine [periplasm] | several | - | NRG857_01930 | -
ferric 2,3-dihydroxybenzoylserine transport via ton system (extracellular) | ferric 2,3-dihydroxybenzoylserine [extracellular space] + H+ [periplasm] => ferric 2,3-dihydroxybenzoylserine [periplasm] + H+ [cytosol] | several | - | (NRG857_03600 and (NRG857_06430 and NRG857_14905 and NRG857_14910)) or (NRG857_10945 and (NRG857_06430 and NRG857_14905 and NRG857_14910)) | -
Fe(III)hydroxamine transport via ton system (extracellular) | Fe(III)hydroxamate [extracellular space] + H+ [periplasm] => Fe(III)hydroxamate [periplasm] + H+ [cytosol] | several | - | NRG857_00780 and (NRG857_06430 and NRG857_14905 and NRG857_14910) | -
ferrichrome transport via ton system (extracellular) | Ferrichrome [extracellular space] + H+ [periplasm] => Ferrichrome [periplasm] + H+ [cytosol] | several | - | NRG857_00780 and (NRG857_06430 and NRG857_14905 and NRG857_14910) | -
Fe-enterobactin transport via ton system (extracellular) | Fe-enterobactin [extracellular space] + H+ [periplasm] => Fe-enterobactin [periplasm] + H+ [cytosol] | several | - | NRG857_02640 and (NRG857_06430 and NRG857_14905 and NRG857_14910) | -
ferroxamine transport via ton system (extracellular) | ferroxamine [extracellular space] + H+ [periplasm] => ferroxamine [periplasm] + H+ [cytosol] | several | - | NRG857_00780 and (NRG857_06430 and NRG857_14905 and NRG857_14910) | -
Fusidic acid transport via TolC system | fusidic acid [periplasm] + H+ [periplasm] => fusidic acid [extracellular space] + H+ [cytosol] | several | - | NRG857_02190 and NRG857_12325 and NRG857_15110 | -
Guanine transport via diffusion (extracellular to periplasm) | Guanine [extracellular space] <=> Guanine [periplasm] | several | - | NRG857_01930 | -
Hexadecanoate transport via facilitated irreversible diffusion (extracellular to periplasm) | Hexadecanoate (n-C16:0) [extracellular space] => Hexadecanoate (n-C16:0) [periplasm] | several | - | NRG857_11865 | -
Hexadecenoate transport via facilitated irreversible diffusion (extracellular to periplasm) | Hexadecenoate (n-C16:1) [extracellular space] => Hexadecenoate (n-C16:1) [periplasm] | several | - | NRG857_11865 | -
inosine transport via diffusion (extracellular to periplasm) | Inosine [extracellular space] <=> Inosine [periplasm] | several | - | NRG857_01930 | -
maltohexaose transport via diffusion (extracellular to periplasm) irreversible | Maltohexaose [extracellular space] => Maltohexaose [periplasm] | several | - | NRG857_20175 | -
maltopentaoseMaltotriose transport via diffusion (extracellular to periplasm) irreversible | Maltopentaose [extracellular space] => Maltopentaose [periplasm] | several | - | NRG857_20175 | -
Maltotriose transport via diffusion (extracellular to periplasm) irreversible | Maltotriose [extracellular space] => Maltotriose [periplasm] | several | - | NRG857_20175 | -
maltotetraoseMaltotriose transport via diffusion (extracellular to periplasm) irreversible | Maltotetraose [extracellular space] => Maltotetraose [periplasm] | several | - | NRG857_20175 | -
maltoseMaltotriose transport via diffusion (extracellular to periplasm) irreversible | Maltose [extracellular space] => Maltose [periplasm] | several | - | NRG857_20175 | -
Minocycline transport via TolC system | H+ [periplasm] + minocycline [periplasm] => H+ [cytosol] + minocycline [extracellular space] | several | - | NRG857_02190 and NRG857_12325 and NRG857_15110 | -
myo-inositol phosphate transport via diffusion (extracellular to periplasm) | myo-Inositol hexakisphosphate [extracellular space] => myo-Inositol hexakisphosphate [periplasm] | several | - | - | -
Octadecanoate transport via facilitated irreversible diffusion (extracellular to periplasm) | octadecanoate (n-C18:0) [extracellular space] => octadecanoate (n-C18:0) [periplasm] | several | - | NRG857_11865 | -
Octadecenoate (n-C18:1) transport via facilitated irreversible diffusion (extracellular to periplasm) | octadecenoate (n-C18:1) [extracellular space] => octadecenoate (n-C18:1) [periplasm] | several | - | NRG857_11865 | -
protoheme transport irreversible out via diffusion (periplasm to extracellular) | Protoheme [periplasm] => Protoheme [extracellular space] | several | - | - | -
Tetradecanoate transport via facilitated irreversible diffusion (extracellular to periplasm) | tetradecanoate (n-C14:0) [extracellular space] => tetradecanoate (n-C14:0) [periplasm] | several | - | NRG857_11865 | -
Tetradecenoate transport via facilitated irreversible diffusion (extracellular to periplasm) | tetradecenoate (n-C14:1) [extracellular space] => tetradecenoate (n-C14:1) [periplasm] | several | - | NRG857_11865 | -
Tetracycline transport via TolC system | H+ [periplasm] + tetracycline [periplasm] => H+ [cytosol] + tetracycline [extracellular space] | several | - | NRG857_02190 and NRG857_12325 and NRG857_15110 | -
uridine transport via diffusion (extracellular to periplasm) | Uridine [extracellular space] <=> Uridine [periplasm] | several | - | NRG857_01930 | -
Salmochelin S4 Fe III transport via ton system extracellular | H+ [periplasm] + Salmochelin-S4-Fe-III [extracellular space] => H+ [cytosol] + Salmochelin-S4-Fe-III [periplasm] | several | - | NRG857_10945 and NRG857_06430 and NRG857_14905 and NRG857_14910 | -
4-hydroxyphenylacetate transport via diffusion (extracellular to periplasm) | 4-Hydroxyphenylacetate [extracellular space] <=> 4-Hydroxyphenylacetate [periplasm] | several | - | NRG857_01310 or NRG857_04245 or NRG857_06915 or NRG857_11240 | -
Novobiocin transport via diffusion (extracellular to periplasm) | novobiocin [extracellular space] <=> novobiocin [periplasm] | several | - | none (spontaneous) | -
Novobiocin transport via TolC system | H+ [periplasm] + novobiocin [periplasm] => H+ [cytosol] + novobiocin [extracellular space] | several | - | NRG857_02190 and NRG857_12325 and NRG857_15110 | -
Rifampin transport via diffusion (extracellular to periplasm) | rifampin [extracellular space] <=> rifampin [periplasm] | several | - | none (spontaneous) | -
Rifampin transport via TolC system | H+ [periplasm] + rifampin [periplasm] => H+ [cytosol] + rifampin [extracellular space] | several | - | NRG857_02190 and NRG857_12325 and NRG857_15110 | -

Genes: NRG857_20175, NRG857_21745, NRG857_04245, NRG857_11240, NRG857_01930, NRG857_19835, NRG857_06430, NRG857_14905, NRG857_14910, NRG857_02190, NRG857_12325, NRG857_15110, NRG857_05315, NRG857_02570, NRG857_02575, NRG857_02580, NRG857_02585, NRG857_11865, NRG857_03600, NRG857_10945, NRG857_00780, NRG857_02640, NRG857_01310, NRG857_06915

Subsystem: Transport, Outer Membrane